One subsystem of Porphyromonas_gingivalis_strain_A7436_SEED_model (emmamglass/reconstructor), a genome-scale metabolic model of Porphyromonas gingivalis: 3 reactions and 4 genes.
The model file names no subsystems; reactions are grouped by the subsystem or pathway that their identifiers have in BiGG, VMH, KEGG or MetaCyc, so a group may be only a fragment of its pathway.

1. myo inositol hexakisphosphate 4 phosphohydrolase, EC 3.1.3.26, 3.1.3.62
   H2O + Phytate <-> Phosphate + H+ + Inositol 1,2,3,5,6-pentakisphosphate  (cytosol_0)
   Genes: fig|837.83.peg.1409 or fig|837.83.peg.891

2. ATP:1D-myo-inositol-1,4,5-trisphosphate 3-phosphotransferase, EC 2.7.1.127
   ATP + Ins(1,4,5)P3 <-> ADP + Inositol 1,3,4,5-tetrakisphosphate  (cytosol_0)
   Genes: fig|837.83.peg.1423

3. 3D 3 54 Trihydroxycyclohexane 1 2 dione acylhydrolase decyclizing, EC 3.7.1.-, 3.7.1.22
   H2O + DKDI -> H+ + 5-Deoxy glucuronic acid  (cytosol_0)
   Genes: fig|837.83.peg.210

Subsystem: Inositol phosphate metabolism